Pathway: DNA replication - Bacillus subtilis subsp. natto BEST195
KEGG pathway bso03030
Organism: Bacillus subtilis subsp. natto BEST195 (Prokaryotes > Bacteria > Bacilli > Bacillus)
Projected from a reference pathway through KEGG orthologs, so not all of it need apply to this organism.
Class: Genetic Information Processing > Replication and repair

A complex network of interacting proteins and enzymes is required for DNA replication. Generally, DNA replication follows a multistep enzymatic pathway. At the DNA replication fork, a DNA helicase (DnaB or MCM complex) precedes the DNA synthetic machinery and unwinds the duplex parental DNA in cooperation with the SSB or RPA. On the leading strand, replication occurs continuously in a 5 to 3 direction, whereas on the lagging strand, DNA replication occurs discontinuously by synthesis and joining of short Okazaki fragments. In prokaryotes, the leading strand replication apparatus consists of a DNA polymerase (pol III core), a sliding clamp (beta), and a clamp loader (gamma delta complex). The DNA primase (DnaG) is needed to form RNA primers. Normally, during replication of the lagging-strand DNA template, an RNA primer is removed either by an RNase H or by the 5 to 3 exonuclease activity of DNA pol I, and the DNA ligase joins the Okazaki fragments. In eukaryotes, three DNA polymerases (alpha, delta, and epsilon) have been identified. DNA primase forms a permanent complex with DNA polymerase alpha. PCNA and RFC function as a clamp and a clamp loader. FEN 1 and RNase H1 remove the RNA from the Okazaki fragments and DNA ligase I joins the DNA.

## Genes
dnaE (BSNT_09346): DNA polymerase III DnaE [K02337; EC 2.7.7.7]
polC (BSNT_08173): DNA polymerase III PolC [K03763; EC 2.7.7.7]
dnaX (BSNT_06309): DNA polymerase III subunits gamma and tau [K02343; EC 2.7.7.7]
holB (BSNT_00063): DNA polymerase III subunit delta' [K02341; EC 2.7.7.7]
holA (BSNT_09000): DNA polymerase III subunit delta [K02340; EC 2.7.7.7]
dnaN (BSNT_00002): DNA polymerase III subunit beta [K02338; EC 2.7.7.7]
dnaC (BSNT_10762): replicative DNA helicase [K02314; EC 5.6.2.3]
dnaG (BSNT_08963): DNA primase [K02316; EC 2.7.7.101]
ywpH (BSNT_10279): hypothetical protein [K03111]
ssb (BSNT_10806): single-strand DNA-binding protein [K03111]
ypeP (BSNT_08586): hypothetical protein [K03469; EC 3.1.26.4]
ypdQ (BSNT_08588): hypothetical protein [K03469; EC 3.1.26.4]
rnhB (BSNT_08117): ribonuclease HII [K03470; EC 3.1.26.4]
rnhC (BSNT_09282): ribonuclease HIII [K03471; EC 3.1.26.4]
polA (BSNT_09329): DNA polymerase I [K02335; EC 2.7.7.7]
ligA (BSNT_07039): NAD-dependent DNA ligase LigA [K01972; EC 6.5.1.2]
